Folate Metabolism in Bacteroides thetaiotaomicron VPI-5482
Subsystem of No description (dengxiao01/model_contorl), a genome-scale metabolic model of Bacteroides thetaiotaomicron VPI-5482. It holds 3 reactions and 2 genes.
The model file names no subsystems; reactions are grouped by the subsystem or pathway that their identifiers have in BiGG, VMH, KEGG or MetaCyc, so a group may be only a fragment of its pathway.

reaction | equation | compartment | EC | gene rule | PMID
mnxr188454 | (6S)-10-formyltetrahydrofolate + H(+) ⇌ 5,10-methenyltetrahydrofolate + H2O | generic compartment 1 | 1.5.1.15, 3.5.4.9 | folD;BT_1607 | -
mnxr188456 | (6R)-5,10-methylene-5,6,7,8-tetrahydrofolate + NADP(+) ⇌ 5,10-methenyltetrahydrofolate + NADPH | generic compartment 1 | 1.5.1.15, 1.5.1.5 | folD;BT_1607 | -
mnxr191099 | (6S)-10-formyltetrahydrofolate + ADP + phosphate ⇌ (6S)-5,6,7,8-tetrahydrofolate + formate + ATP | generic compartment 1 | 6.3.4.3 | fhs;BT_0737 | -